Metabolic pathways - Aggregatibacter actinomycetemcomitans D7S-1 (part 1 of 5)
KEGG pathway aan01100
Organism: Aggregatibacter actinomycetemcomitans D7S-1 (Prokaryotes > Bacteria > other Gammaproteobacteria > Aggregatibacter)
Derived from the reference map by orthology, which does not show that the pathway is active here.
Class: Pathway map

Fatty acid biosynthesis, elongation (module M00083, complete in this genome):
1) Acetyl-[acyl-carrier protein] + Malonyl-[acyl-carrier protein] <=> Acetoacetyl-[acp]. Acetyl-[acyl-carrier protein] + Malonyl-[acyl-carrier protein] <=> Acetoacetyl-[acp] + CO2 + Acyl-carrier protein (R04355, EC 2.3.1.179, 2.3.1.41). Catalysed by 3-oxoacyl-[acyl-carrier-protein] synthase I: D7S_01340, D7S_01536; 3-oxoacyl-[acyl-carrier-protein] synthase II: D7S_01337.
2) Acetoacetyl-[acp] <=> (3R)-3-Hydroxybutanoyl-[acyl-carrier protein]. (3R)-3-Hydroxybutanoyl-[acyl-carrier protein] + NADP+ <=> Acetoacetyl-[acp] + NADPH + H+ (R04533, EC 1.1.1.100). Catalysed by 3-oxoacyl-[acyl-carrier protein] reductase: fabG (D7S_01186), fabG (D7S_01338).
3) (3R)-3-Hydroxybutanoyl-[acyl-carrier protein] <=> But-2-enoyl-[acyl-carrier protein]. (3R)-3-Hydroxybutanoyl-[acyl-carrier protein] <=> But-2-enoyl-[acyl-carrier protein] + H2O (R04428, EC 4.2.1.59). Catalysed by 3-hydroxyacyl-[acyl-carrier protein] dehydratase / trans-2-decenoyl-[acyl-carrier protein] isomerase: D7S_00118; 3-hydroxyacyl-[acyl-carrier-protein] dehydratase: D7S_00924.
4) But-2-enoyl-[acyl-carrier protein] <=> Butyryl-[acp]. Butyryl-[acp] + NAD+ <=> But-2-enoyl-[acyl-carrier protein] + NADH + H+ (R04429, EC 1.3.1.9). Catalysed by enoyl-[acyl-carrier protein] reductase I: D7S_00552. Alternatively: Butyryl-[acp] + NADP+ <=> But-2-enoyl-[acyl-carrier protein] + NADPH + H+ (R04430, EC 1.3.1.10). Catalysed by enoyl-[acyl-carrier protein] reductase I: D7S_00552.
5) Butyryl-[acp] + Malonyl-[acyl-carrier protein] <=> 3-Oxohexanoyl-[acp]. Butyryl-[acp] + Malonyl-[acyl-carrier protein] <=> 3-Oxohexanoyl-[acp] + CO2 + Acyl-carrier protein (R04952, EC 2.3.1.179, 2.3.1.41). Catalysed by 3-oxoacyl-[acyl-carrier-protein] synthase I: D7S_01340, D7S_01536; 3-oxoacyl-[acyl-carrier-protein] synthase II: D7S_01337.
6) 3-Oxohexanoyl-[acp] <=> (3R)-3-Hydroxyhexanoyl-[acyl-carrier protein]. (3R)-3-Hydroxyhexanoyl-[acyl-carrier protein] + NADP+ <=> 3-Oxohexanoyl-[acp] + NADPH + H+ (R04953, EC 1.1.1.100). Catalysed by 3-oxoacyl-[acyl-carrier protein] reductase: fabG.
7) (3R)-3-Hydroxyhexanoyl-[acyl-carrier protein] <=> trans-Hex-2-enoyl-[acp]. (3R)-3-Hydroxyhexanoyl-[acyl-carrier protein] <=> trans-Hex-2-enoyl-[acp] + H2O (R04954, EC 4.2.1.59). Catalysed by 3-hydroxyacyl-[acyl-carrier protein] dehydratase / trans-2-decenoyl-[acyl-carrier protein] isomerase: D7S_00118; 3-hydroxyacyl-[acyl-carrier-protein] dehydratase: D7S_00924.
8) trans-Hex-2-enoyl-[acp] <=> Hexanoyl-[acp]. Hexanoyl-[acp] + NAD+ <=> trans-Hex-2-enoyl-[acp] + NADH + H+ (R04955, EC 1.3.1.9). Catalysed by enoyl-[acyl-carrier protein] reductase I: D7S_00552. Alternatively: Hexanoyl-[acp] + NADP+ <=> trans-Hex-2-enoyl-[acp] + NADPH + H+ (R04956, EC 1.3.1.10). Catalysed by enoyl-[acyl-carrier protein] reductase I: D7S_00552.
9) Hexanoyl-[acp] + Malonyl-[acyl-carrier protein] <=> 3-Oxooctanoyl-[acp]. Hexanoyl-[acp] + Malonyl-[acyl-carrier protein] <=> 3-Oxooctanoyl-[acp] + CO2 + Acyl-carrier protein (R04957, EC 2.3.1.179, 2.3.1.41). Catalysed by 3-oxoacyl-[acyl-carrier-protein] synthase I: D7S_01340, D7S_01536; 3-oxoacyl-[acyl-carrier-protein] synthase II: D7S_01337.
10) 3-Oxooctanoyl-[acp] <=> (3R)-3-Hydroxyoctanoyl-[acyl-carrier protein]. (3R)-3-Hydroxyoctanoyl-[acyl-carrier protein] + NADP+ <=> 3-Oxooctanoyl-[acp] + NADPH + H+ (R04536, EC 1.1.1.100). Catalysed by 3-oxoacyl-[acyl-carrier protein] reductase: fabG.
11) (3R)-3-Hydroxyoctanoyl-[acyl-carrier protein] <=> trans-Oct-2-enoyl-[acp]. (3R)-3-Hydroxyoctanoyl-[acyl-carrier protein] <=> trans-Oct-2-enoyl-[acp] + H2O (R04537, EC 4.2.1.59). Catalysed by 3-hydroxyacyl-[acyl-carrier protein] dehydratase / trans-2-decenoyl-[acyl-carrier protein] isomerase: D7S_00118; 3-hydroxyacyl-[acyl-carrier-protein] dehydratase: D7S_00924.
12) trans-Oct-2-enoyl-[acp] <=> Octanoyl-[acp]. Octanoyl-[acp] + NAD+ <=> trans-Oct-2-enoyl-[acp] + NADH + H+ (R04958, EC 1.3.1.9). Catalysed by enoyl-[acyl-carrier protein] reductase I: D7S_00552. Alternatively: Octanoyl-[acp] + NADP+ <=> trans-Oct-2-enoyl-[acp] + NADPH + H+ (R04959, EC 1.3.1.10). Catalysed by enoyl-[acyl-carrier protein] reductase I: D7S_00552.
13) Octanoyl-[acp] + Malonyl-[acyl-carrier protein] <=> 3-Oxodecanoyl-[acp]. Octanoyl-[acp] + Malonyl-[acyl-carrier protein] <=> 3-Oxodecanoyl-[acp] + CO2 + Acyl-carrier protein (R04960, EC 2.3.1.179, 2.3.1.41). Catalysed by 3-oxoacyl-[acyl-carrier-protein] synthase I: D7S_01340, D7S_01536; 3-oxoacyl-[acyl-carrier-protein] synthase II: D7S_01337.
14) 3-Oxodecanoyl-[acp] <=> (3R)-3-Hydroxydecanoyl-[acyl-carrier protein]. (3R)-3-Hydroxydecanoyl-[acyl-carrier protein] + NADP+ <=> 3-Oxodecanoyl-[acp] + NADPH (R04534, EC 1.1.1.100). Catalysed by 3-oxoacyl-[acyl-carrier protein] reductase: fabG.
15) (3R)-3-Hydroxydecanoyl-[acyl-carrier protein] <=> trans-Dec-2-enoyl-[acp]. (3R)-3-Hydroxydecanoyl-[acyl-carrier protein] <=> trans-Dec-2-enoyl-[acp] + H2O (R04535, EC 4.2.1.59). Catalysed by 3-hydroxyacyl-[acyl-carrier protein] dehydratase / trans-2-decenoyl-[acyl-carrier protein] isomerase: D7S_00118; 3-hydroxyacyl-[acyl-carrier-protein] dehydratase: D7S_00924.
16) trans-Dec-2-enoyl-[acp] <=> Decanoyl-[acp]. Decanoyl-[acp] + NAD+ <=> trans-Dec-2-enoyl-[acp] + NADH + H+ (R04961, EC 1.3.1.9). Catalysed by enoyl-[acyl-carrier protein] reductase I: D7S_00552. Alternatively: Decanoyl-[acp] + NADP+ <=> trans-Dec-2-enoyl-[acp] + NADPH + H+ (R04962, EC 1.3.1.10). Catalysed by enoyl-[acyl-carrier protein] reductase I: D7S_00552.
17) Decanoyl-[acp] + Malonyl-[acyl-carrier protein] <=> 3-Oxododecanoyl-[acp]. Decanoyl-[acp] + Malonyl-[acyl-carrier protein] <=> 3-Oxododecanoyl-[acp] + CO2 + Acyl-carrier protein (R04963, EC 2.3.1.179, 2.3.1.41). Catalysed by 3-oxoacyl-[acyl-carrier-protein] synthase I: D7S_01340, D7S_01536; 3-oxoacyl-[acyl-carrier-protein] synthase II: D7S_01337.
18) 3-Oxododecanoyl-[acp] <=> (3R)-3-Hydroxydodecanoyl-[acyl-carrier protein]. (3R)-3-Hydroxydodecanoyl-[acyl-carrier protein] + NADP+ <=> 3-Oxododecanoyl-[acp] + NADPH + H+ (R04964, EC 1.1.1.100). Catalysed by 3-oxoacyl-[acyl-carrier protein] reductase: fabG.
19) (3R)-3-Hydroxydodecanoyl-[acyl-carrier protein] <=> trans-Dodec-2-enoyl-[acp]. (3R)-3-Hydroxydodecanoyl-[acyl-carrier protein] <=> trans-Dodec-2-enoyl-[acp] + H2O (R04965, EC 4.2.1.59). Catalysed by 3-hydroxyacyl-[acyl-carrier protein] dehydratase / trans-2-decenoyl-[acyl-carrier protein] isomerase: D7S_00118; 3-hydroxyacyl-[acyl-carrier-protein] dehydratase: D7S_00924.
20) trans-Dodec-2-enoyl-[acp] <=> Dodecanoyl-[acyl-carrier protein]. Dodecanoyl-[acyl-carrier protein] + NAD+ <=> trans-Dodec-2-enoyl-[acp] + NADH + H+ (R04724, EC 1.3.1.9). Catalysed by enoyl-[acyl-carrier protein] reductase I: D7S_00552. Alternatively: Dodecanoyl-[acyl-carrier protein] + NADP+ <=> trans-Dodec-2-enoyl-[acp] + NADPH + H+ (R04725, EC 1.3.1.10). Catalysed by enoyl-[acyl-carrier protein] reductase I: D7S_00552.
21) Dodecanoyl-[acyl-carrier protein] + Malonyl-[acyl-carrier protein] <=> 3-Oxotetradecanoyl-[acp]. Dodecanoyl-[acyl-carrier protein] + Malonyl-[acyl-carrier protein] <=> 3-Oxotetradecanoyl-[acp] + CO2 + Acyl-carrier protein (R04726, EC 2.3.1.179, 2.3.1.41). Catalysed by 3-oxoacyl-[acyl-carrier-protein] synthase I: D7S_01340, D7S_01536; 3-oxoacyl-[acyl-carrier-protein] synthase II: D7S_01337.
22) 3-Oxotetradecanoyl-[acp] <=> (3R)-3-Hydroxytetradecanoyl-[acyl-carrier protein]. (3R)-3-Hydroxytetradecanoyl-[acyl-carrier protein] + NADP+ <=> 3-Oxotetradecanoyl-[acp] + NADPH + H+ (R04566, EC 1.1.1.100). Catalysed by 3-oxoacyl-[acyl-carrier protein] reductase: fabG.
23) (3R)-3-Hydroxytetradecanoyl-[acyl-carrier protein] <=> trans-Tetradec-2-enoyl-[acp]. (3R)-3-Hydroxytetradecanoyl-[acyl-carrier protein] <=> trans-Tetradec-2-enoyl-[acp] + H2O (R04568, EC 4.2.1.59). Catalysed by 3-hydroxyacyl-[acyl-carrier protein] dehydratase / trans-2-decenoyl-[acyl-carrier protein] isomerase: D7S_00118; 3-hydroxyacyl-[acyl-carrier-protein] dehydratase: D7S_00924.
24) trans-Tetradec-2-enoyl-[acp] <=> Tetradecanoyl-[acp]. Tetradecanoyl-[acp] + NAD+ <=> trans-Tetradec-2-enoyl-[acp] + NADH + H+ (R04966, EC 1.3.1.9). Catalysed by enoyl-[acyl-carrier protein] reductase I: D7S_00552. Alternatively: Tetradecanoyl-[acp] + NADP+ <=> trans-Tetradec-2-enoyl-[acp] + NADPH + H+ (R04967, EC 1.3.1.10). Catalysed by enoyl-[acyl-carrier protein] reductase I: D7S_00552.
25) Tetradecanoyl-[acp] + Malonyl-[acyl-carrier protein] <=> 3-Oxohexadecanoyl-[acp]. Tetradecanoyl-[acp] + Malonyl-[acyl-carrier protein] <=> 3-Oxohexadecanoyl-[acp] + CO2 + Acyl-carrier protein (R04968, EC 2.3.1.179, 2.3.1.41). Catalysed by 3-oxoacyl-[acyl-carrier-protein] synthase I: D7S_01340, D7S_01536; 3-oxoacyl-[acyl-carrier-protein] synthase II: D7S_01337.
26) 3-Oxohexadecanoyl-[acp] <=> (3R)-3-Hydroxypalmitoyl-[acyl-carrier protein]. (3R)-3-Hydroxypalmitoyl-[acyl-carrier protein] + NADP+ <=> 3-Oxohexadecanoyl-[acp] + NADPH + H+ (R04543, EC 1.1.1.100). Catalysed by 3-oxoacyl-[acyl-carrier protein] reductase: fabG.
27) (3R)-3-Hydroxypalmitoyl-[acyl-carrier protein] <=> trans-Hexadec-2-enoyl-[acp]. (3R)-3-Hydroxypalmitoyl-[acyl-carrier protein] <=> trans-Hexadec-2-enoyl-[acp] + H2O (R04544, EC 4.2.1.59). Catalysed by 3-hydroxyacyl-[acyl-carrier protein] dehydratase / trans-2-decenoyl-[acyl-carrier protein] isomerase: D7S_00118; 3-hydroxyacyl-[acyl-carrier-protein] dehydratase: D7S_00924.
28) trans-Hexadec-2-enoyl-[acp] <=> Hexadecanoyl-[acp]. Hexadecanoyl-[acp] + NAD+ <=> trans-Hexadec-2-enoyl-[acp] + NADH + H+ (R04969, EC 1.3.1.9). Catalysed by enoyl-[acyl-carrier protein] reductase I: D7S_00552. Alternatively: Hexadecanoyl-[acp] + NADP+ <=> trans-Hexadec-2-enoyl-[acp] + NADPH + H+ (R04970, EC 1.3.1.10). Catalysed by enoyl-[acyl-carrier protein] reductase I: D7S_00552.

Tetrahydrofolate biosynthesis, GTP => THF (module M00126, complete in this genome):
1) GTP <=> Formamidopyrimidine nucleoside triphosphate. GTP + H2O <=> Formamidopyrimidine nucleoside triphosphate (R00428, EC 3.5.4.16). Catalysed by GTP cyclohydrolase IA: folE (D7S_02220).
2) Formamidopyrimidine nucleoside triphosphate <=> 2,5-Diaminopyrimidine nucleoside triphosphate. Formamidopyrimidine nucleoside triphosphate + H2O <=> 2,5-Diaminopyrimidine nucleoside triphosphate + Formate (R05046, EC 3.5.4.16). Catalysed by GTP cyclohydrolase IA: folE.
3) 2,5-Diaminopyrimidine nucleoside triphosphate <=> 2,5-Diamino-6-(5'-triphosphoryl-3',4'-trihydroxy-2'-oxopentyl)-amino-4-oxopyrimidine (R05048, EC 3.5.4.16). Catalysed by GTP cyclohydrolase IA: folE.
4) 2,5-Diamino-6-(5'-triphosphoryl-3',4'-trihydroxy-2'-oxopentyl)-amino-4-oxopyrimidine <=> 7,8-Dihydroneopterin 3'-triphosphate. 7,8-Dihydroneopterin 3'-triphosphate + H2O <=> 2,5-Diamino-6-(5'-triphosphoryl-3',4'-trihydroxy-2'-oxopentyl)-amino-4-oxopyrimidine (R04639, EC 3.5.4.16). Catalysed by GTP cyclohydrolase IA: folE.
5) 7,8-Dihydroneopterin 3'-triphosphate <=> Dihydroneopterin phosphate. 7,8-Dihydroneopterin 3'-triphosphate + H2O <=> Dihydroneopterin phosphate + Diphosphate (R04638, EC 3.6.1.67). Catalysed by dihydroneopterin triphosphate diphosphatase: D7S_00637.
6) Dihydroneopterin phosphate <=> 7,8-Dihydroneopterin. Reaction R04621. No gene is listed for this step.
7) 7,8-Dihydroneopterin <=> 6-(Hydroxymethyl)-7,8-dihydropterin. 7,8-Dihydroneopterin <=> Glycolaldehyde + 6-(Hydroxymethyl)-7,8-dihydropterin (R03504, EC 4.1.2.25). Catalysed by 7,8-dihydroneopterin aldolase/epimerase/oxygenase: D7S_01912.
8) 6-(Hydroxymethyl)-7,8-dihydropterin <=> 6-Hydroxymethyl-7,8-dihydropterin diphosphate. ATP + 6-(Hydroxymethyl)-7,8-dihydropterin <=> AMP + 6-Hydroxymethyl-7,8-dihydropterin diphosphate (R03503, EC 2.7.6.3). Catalysed by 2-amino-4-hydroxy-6-hydroxymethyldihydropteridine diphosphokinase: D7S_00326.
9) From the product of step 7: 6-(Hydroxymethyl)-7,8-dihydropterin <=> Dihydropteroate. 6-(Hydroxymethyl)-7,8-dihydropterin + 4-Aminobenzoate <=> Dihydropteroate + H2O (R03066, EC 2.5.1.15). Catalysed by dihydropteroate synthase: folP (D7S_02244).
10) From the product of step 8: 6-Hydroxymethyl-7,8-dihydropterin diphosphate <=> Dihydropteroate. 6-Hydroxymethyl-7,8-dihydropterin diphosphate + 4-Aminobenzoate <=> Diphosphate + Dihydropteroate (R03067, EC 2.5.1.15). Catalysed by dihydropteroate synthase: folP.
11) Dihydropteroate <=> Dihydrofolate. ATP + Dihydropteroate + L-Glutamate <=> ADP + Orthophosphate + Dihydrofolate (R02237, EC 6.3.2.12, 6.3.2.17). Catalysed by dihydrofolate synthase / folylpolyglutamate synthase: D7S_02353.
12) Dihydrofolate <=> Tetrahydrofolate. Tetrahydrofolate + NAD+ <=> Dihydrofolate + NADH + H+ (R00936, EC 1.5.1.3). Catalysed by dihydrofolate reductase: D7S_01169. Alternatively: Tetrahydrofolate + NADP+ <=> Dihydrofolate + NADPH + H+ (R00939, EC 1.5.1.3). Catalysed by dihydrofolate reductase: D7S_01169.

Pentose phosphate pathway (Pentose phosphate cycle) (module M00004, complete in this genome):
1) beta-D-Glucose 6-phosphate <=> D-Glucono-1,5-lactone 6-phosphate. beta-D-Glucose 6-phosphate + NADP+ <=> D-Glucono-1,5-lactone 6-phosphate + NADPH + H+ (R02736, EC 1.1.1.363, 1.1.1.49). Catalysed by glucose-6-phosphate 1-dehydrogenase: D7S_00813. Alternatively: beta-D-Glucose 6-phosphate + NAD+ <=> D-Glucono-1,5-lactone 6-phosphate + NADH + H+ (R10907, EC 1.1.1.363). Catalysed by glucose-6-phosphate 1-dehydrogenase: D7S_00813.
2) D-Glucono-1,5-lactone 6-phosphate <=> 6-Phospho-D-gluconate. D-Glucono-1,5-lactone 6-phosphate + H2O <=> 6-Phospho-D-gluconate (R02035, EC 3.1.1.31). Catalysed by 6-phosphogluconolactonase: D7S_00814.
3) 6-Phospho-D-gluconate <=> D-Ribulose 5-phosphate. 6-Phospho-D-gluconate + NADP+ <=> D-Ribulose 5-phosphate + CO2 + NADPH + H+ (R01528, EC 1.1.1.44). Catalysed by 6-phosphogluconate dehydrogenase: D7S_02880. Alternatively: 6-Phospho-D-gluconate + NAD+ <=> D-Ribulose 5-phosphate + CO2 + NADH + H+ (R10221, EC 1.1.1.343). Catalysed by 6-phosphogluconate dehydrogenase: D7S_02880.
4) D-Ribulose 5-phosphate <=> D-Xylulose 5-phosphate (R01529, EC 5.1.3.1). Catalysed by ribulose-phosphate 3-epimerase: D7S_01573.
5) From the product of step 3: D-Ribulose 5-phosphate <=> D-Ribose 5-phosphate. D-Ribose 5-phosphate <=> D-Ribulose 5-phosphate (R01056, EC 5.3.1.6). Catalysed by ribose 5-phosphate isomerase A: D7S_01861.
6) D-Ribose 5-phosphate + D-Xylulose 5-phosphate <=> Sedoheptulose 7-phosphate + D-Glyceraldehyde 3-phosphate. Sedoheptulose 7-phosphate + D-Glyceraldehyde 3-phosphate <=> D-Ribose 5-phosphate + D-Xylulose 5-phosphate (R01641, EC 2.2.1.1). Catalysed by transketolase: D7S_01430, D7S_02101, D7S_02102.
7) Sedoheptulose 7-phosphate + D-Glyceraldehyde 3-phosphate <=> D-Erythrose 4-phosphate + D-Fructose 6-phosphate (R08575, EC 2.2.1.2). Catalysed by transaldolase: D7S_01431.
8) D-Erythrose 4-phosphate + D-Xylulose 5-phosphate <=> D-Fructose 6-phosphate + D-Glyceraldehyde 3-phosphate. D-Fructose 6-phosphate + D-Glyceraldehyde 3-phosphate <=> D-Erythrose 4-phosphate + D-Xylulose 5-phosphate (R01067, EC 2.2.1.1). Catalysed by transketolase: D7S_01430, D7S_02101, D7S_02102.
9) D-Fructose 6-phosphate <=> alpha-D-Glucose 6-phosphate. alpha-D-Glucose 6-phosphate <=> D-Fructose 6-phosphate (R13199, EC 5.3.1.9). Catalysed by glucose-6-phosphate isomerase: D7S_02383.
10) alpha-D-Glucose 6-phosphate <=> beta-D-Glucose 6-phosphate (R02739, EC 5.1.3.15, 5.3.1.9). Catalysed by glucose-6-phosphate 1-epimerase: D7S_02410; glucose-6-phosphate isomerase: D7S_02383.

KDO2-lipid A biosynthesis, Raetz pathway, LpxL-LpxM type (module M00060, complete in this genome):
1) UDP-N-acetyl-alpha-D-glucosamine <=> UDP-3-O-(3-hydroxytetradecanoyl)-N-acetylglucosamine. (3R)-3-Hydroxytetradecanoyl-[acyl-carrier protein] + UDP-N-acetyl-alpha-D-glucosamine <=> Acyl-carrier protein + UDP-3-O-(3-hydroxytetradecanoyl)-N-acetylglucosamine (R04567, EC 2.3.1.129). Catalysed by UDP-N-acetylglucosamine acyltransferase: D7S_00923.
2) UDP-3-O-(3-hydroxytetradecanoyl)-N-acetylglucosamine <=> UDP-3-O-(3-hydroxytetradecanoyl)-D-glucosamine. UDP-3-O-(3-hydroxytetradecanoyl)-N-acetylglucosamine + H2O <=> UDP-3-O-(3-hydroxytetradecanoyl)-D-glucosamine + Acetate (R04587, EC 3.5.1.108). Catalysed by UDP-3-O-[3-hydroxymyristoyl] N-acetylglucosamine deacetylase: lpxC (D7S_01487).
3) UDP-3-O-(3-hydroxytetradecanoyl)-D-glucosamine <=> UDP-2,3-bis(3-hydroxytetradecanoyl)glucosamine. UDP-3-O-(3-hydroxytetradecanoyl)-D-glucosamine + (3R)-3-Hydroxytetradecanoyl-[acyl-carrier protein] <=> UDP-2,3-bis(3-hydroxytetradecanoyl)glucosamine + Acyl-carrier protein (R04550, EC 2.3.1.191). Catalysed by UDP-3-O-[3-hydroxymyristoyl] glucosamine N-acyltransferase: lpxD (D7S_00925).
4) UDP-2,3-bis(3-hydroxytetradecanoyl)glucosamine <=> Lipid X. UDP-2,3-bis(3-hydroxytetradecanoyl)glucosamine + H2O <=> UMP + Lipid X (R04549, EC 3.6.1.54). Catalysed by UDP-2,3-diacylglucosamine hydrolase: D7S_01984.
5) UDP-2,3-bis(3-hydroxytetradecanoyl)glucosamine + Lipid X <=> Lipid A disaccharide. UDP-2,3-bis(3-hydroxytetradecanoyl)glucosamine + Lipid X <=> UDP + Lipid A disaccharide (R04606, EC 2.4.1.182). Catalysed by lipid-A-disaccharide synthase: lpxB (D7S_00922).
6) Lipid A disaccharide <=> 2,3,2'3'-Tetrakis(3-hydroxytetradecanoyl)-D-glucosaminyl-1,6-beta-D-glucosamine 1,4'-bisphosphate. ATP + Lipid A disaccharide <=> ADP + 2,3,2'3'-Tetrakis(3-hydroxytetradecanoyl)-D-glucosaminyl-1,6-beta-D-glucosamine 1,4'-bisphosphate (R04657, EC 2.7.1.130). Catalysed by tetraacyldisaccharide 4'-kinase: D7S_00331.
7) 2,3,2'3'-Tetrakis(3-hydroxytetradecanoyl)-D-glucosaminyl-1,6-beta-D-glucosamine 1,4'-bisphosphate <=> 3-Deoxy-D-manno-octulosonyl-lipid IV(A). 2,3,2'3'-Tetrakis(3-hydroxytetradecanoyl)-D-glucosaminyl-1,6-beta-D-glucosamine 1,4'-bisphosphate + CMP-3-deoxy-D-manno-octulosonate <=> 3-Deoxy-D-manno-octulosonyl-lipid IV(A) + CMP (R04658, EC 2.4.99.12). Catalysed by 3-deoxy-D-manno-octulosonic-acid transferase: D7S_00861.
8) 3-Deoxy-D-manno-octulosonyl-lipid IV(A) <=> KDO2-lipid IVA. 3-Deoxy-D-manno-octulosonyl-lipid IV(A) + CMP-3-deoxy-D-manno-octulosonate <=> KDO2-lipid IVA + CMP (R05074, EC 2.4.99.13). Catalysed by 3-deoxy-D-manno-octulosonic-acid transferase: D7S_00861.
9) KDO2-lipid IVA <=> Lauroyl-KDO2-lipid IV(A). Dodecanoyl-[acyl-carrier protein] + KDO2-lipid IVA <=> Lauroyl-KDO2-lipid IV(A) + Acyl-carrier protein (R05146, EC 2.3.1.241). Catalysed by Kdo2-lipid IVA lauroyltransferase/acyltransferase: D7S_02427.
10) Lauroyl-KDO2-lipid IV(A) <=> KDO2-lipid A. Tetradecanoyl-[acp] + Lauroyl-KDO2-lipid IV(A) <=> KDO2-lipid A + Acyl-carrier protein (R05075, EC 2.3.1.243). Catalysed by lauroyl-Kdo2-lipid IVA myristoyltransferase: D7S_00155.

Heme biosynthesis, plants and bacteria, glutamate => heme (module M00121, complete in this genome):
1) L-Glutamate <=> L-Glutamyl-tRNA(Glu). tRNA(Glu) + L-Glutamate + ATP <=> L-Glutamyl-tRNA(Glu) + Diphosphate + AMP (R05578, EC 6.1.1.17). Catalysed by glutamyl-tRNA synthetase: D7S_02845.
2) L-Glutamyl-tRNA(Glu) <=> (S)-4-Amino-5-oxopentanoate. L-Glutamyl-tRNA(Glu) + NADPH + H+ <=> (S)-4-Amino-5-oxopentanoate + tRNA(Glu) + NADP+ (R04109, EC 1.2.1.70). Catalysed by glutamyl-tRNA reductase: hemA (D7S_00429).
3) (S)-4-Amino-5-oxopentanoate <=> 5-Aminolevulinate. 5-Aminolevulinate <=> (S)-4-Amino-5-oxopentanoate (R02272, EC 5.4.3.8). Catalysed by glutamate-1-semialdehyde 2,1-aminomutase: D7S_00372.
4) 5-Aminolevulinate <=> Porphobilinogen. 2 5-Aminolevulinate <=> Porphobilinogen + 2 H2O (R00036, EC 4.2.1.24). Catalysed by porphobilinogen synthase: D7S_00794.
5) Porphobilinogen <=> Hydroxymethylbilane. 4 Porphobilinogen + H2O <=> Hydroxymethylbilane + 4 Ammonia (R00084, EC 2.5.1.61). Catalysed by hydroxymethylbilane synthase: D7S_00977.
6) Hydroxymethylbilane <=> Uroporphyrinogen III. Hydroxymethylbilane <=> Uroporphyrinogen III + H2O (R03165, EC 4.2.1.75). Catalysed by uroporphyrinogen-III synthase: D7S_00976.
7) Uroporphyrinogen III <=> Coproporphyrinogen III. Uroporphyrinogen III <=> Coproporphyrinogen III + 4 CO2 (R03197, EC 4.1.1.37). Catalysed by uroporphyrinogen decarboxylase: hemE (D7S_00987).
8) Coproporphyrinogen III <=> Protoporphyrinogen IX. Coproporphyrinogen III + 2 S-Adenosyl-L-methionine <=> Protoporphyrinogen IX + 2 CO2 + 2 L-Methionine + 2 5'-Deoxyadenosine (R06895, EC 1.3.98.3). Catalysed by oxygen-independent coproporphyrinogen III oxidase: D7S_01658.
9) Protoporphyrinogen IX <=> Protoporphyrin. Protoporphyrinogen IX + 3 Quinone <=> Protoporphyrin + 3 Hydroquinone (R09489, EC 1.3.5.3). Catalysed by menaquinone-dependent protoporphyrinogen oxidase: D7S_00764.
10) Protoporphyrin <=> Heme. Protoporphyrin + Fe2+ <=> Heme + 2 H+ (R00310, EC 4.98.1.1). Catalysed by protoporphyrin/coproporphyrin ferrochelatase: hemH (D7S_00397).

Pimeloyl-ACP biosynthesis, BioC-BioH pathway, malonyl-ACP => pimeloyl-ACP (module M00572, complete in this genome):
1) Malonyl-[acyl-carrier protein] <=> Malonyl-[acp] methyl ester. S-Adenosyl-L-methionine + Malonyl-[acyl-carrier protein] <=> S-Adenosyl-L-homocysteine + Malonyl-[acp] methyl ester (R09543, EC 2.1.1.197). Catalysed by malonyl-CoA O-methyltransferase: D7S_01179.
2) Malonyl-[acp] methyl ester <=> 3-Ketoglutaryl-[acp] methyl ester. Malonyl-[acp] methyl ester + Malonyl-[acyl-carrier protein] <=> 3-Ketoglutaryl-[acp] methyl ester + CO2 + Acyl-carrier protein (R10115, EC 2.3.1.179, 2.3.1.41). Catalysed by 3-oxoacyl-[acyl-carrier-protein] synthase I: D7S_01340, D7S_01536; 3-oxoacyl-[acyl-carrier-protein] synthase II: D7S_01337.
3) 3-Ketoglutaryl-[acp] methyl ester <=> 3-Hydroxyglutaryl-[acp] methyl ester. 3-Ketoglutaryl-[acp] methyl ester + NADPH + H+ <=> 3-Hydroxyglutaryl-[acp] methyl ester + NADP+ (R10116, EC 1.1.1.100). Catalysed by 3-oxoacyl-[acyl-carrier protein] reductase: fabG.
4) 3-Hydroxyglutaryl-[acp] methyl ester <=> Enoylglutaryl-[acp] methyl ester. 3-Hydroxyglutaryl-[acp] methyl ester <=> Enoylglutaryl-[acp] methyl ester + H2O (R10117, EC 4.2.1.59). Catalysed by 3-hydroxyacyl-[acyl-carrier-protein] dehydratase: D7S_00924.
5) Enoylglutaryl-[acp] methyl ester <=> Glutaryl-[acp] methyl ester. Enoylglutaryl-[acp] methyl ester + NADPH + H+ <=> Glutaryl-[acp] methyl ester + NADP+ (R10118, EC 1.3.1.10). Catalysed by enoyl-[acyl-carrier protein] reductase I: D7S_00552.
6) Glutaryl-[acp] methyl ester <=> 3-Ketopimeloyl-[acp] methyl ester. Glutaryl-[acp] methyl ester + Malonyl-[acyl-carrier protein] <=> 3-Ketopimeloyl-[acp] methyl ester + CO2 + Acyl-carrier protein (R10119, EC 2.3.1.179, 2.3.1.41). Catalysed by 3-oxoacyl-[acyl-carrier-protein] synthase I: D7S_01340, D7S_01536; 3-oxoacyl-[acyl-carrier-protein] synthase II: D7S_01337.
7) 3-Ketopimeloyl-[acp] methyl ester <=> 3-Hydroxypimeloyl-[acp] methyl ester. 3-Ketopimeloyl-[acp] methyl ester + NADPH + H+ <=> 3-Hydroxypimeloyl-[acp] methyl ester + NADP+ (R10120, EC 1.1.1.100). Catalysed by 3-oxoacyl-[acyl-carrier protein] reductase: fabG.
8) 3-Hydroxypimeloyl-[acp] methyl ester <=> Enoylpimeloyl-[acp] methyl ester. 3-Hydroxypimeloyl-[acp] methyl ester <=> Enoylpimeloyl-[acp] methyl ester + H2O (R10121, EC 4.2.1.59). Catalysed by 3-hydroxyacyl-[acyl-carrier-protein] dehydratase: D7S_00924.
9) Enoylpimeloyl-[acp] methyl ester <=> Pimeloyl-[acyl-carrier protein] methyl ester. Enoylpimeloyl-[acp] methyl ester + NADPH + H+ <=> Pimeloyl-[acyl-carrier protein] methyl ester + NADP+ (R10122, EC 1.3.1.10). Catalysed by enoyl-[acyl-carrier protein] reductase I: D7S_00552.
10) Pimeloyl-[acyl-carrier protein] methyl ester <=> Pimeloyl-[acyl-carrier protein]. Pimeloyl-[acyl-carrier protein] methyl ester + H2O <=> Pimeloyl-[acyl-carrier protein] + Methanol (R09725, EC 3.1.1.85). Catalysed by pimeloyl-[acyl-carrier protein] methyl ester esterase: D7S_01178.

Riboflavin biosynthesis, plants and bacteria, GTP => riboflavin/FMN/FAD (module M00125, complete in this genome):
1) GTP <=> 2,5-Diamino-6-(5-phospho-D-ribosylamino)pyrimidin-4(3H)-one. GTP + 4 H2O <=> Formate + 2,5-Diamino-6-(5-phospho-D-ribosylamino)pyrimidin-4(3H)-one + 2 Orthophosphate (R00425, EC 3.5.4.25). Catalysed by GTP cyclohydrolase II: D7S_02205.
2) 2,5-Diamino-6-(5-phospho-D-ribosylamino)pyrimidin-4(3H)-one <=> 5-Amino-6-(5'-phosphoribosylamino)uracil. 2,5-Diamino-6-(5-phospho-D-ribosylamino)pyrimidin-4(3H)-one + H2O <=> 5-Amino-6-(5'-phosphoribosylamino)uracil + Ammonia (R03459, EC 3.5.4.26). Catalysed by diaminohydroxyphosphoribosylaminopyrimidine deaminase / 5-amino-6-(5-phosphoribosylamino)uracil reductase: ribD (D7S_00233).
3) 5-Amino-6-(5'-phosphoribosylamino)uracil <=> 5-Amino-6-(5'-phospho-D-ribitylamino)uracil. 5-Amino-6-(5'-phospho-D-ribitylamino)uracil + NADP+ <=> 5-Amino-6-(5'-phosphoribosylamino)uracil + NADPH + H+ (R03458, EC 1.1.1.193). Catalysed by diaminohydroxyphosphoribosylaminopyrimidine deaminase / 5-amino-6-(5-phosphoribosylamino)uracil reductase: ribD.
4) 5-Amino-6-(5'-phospho-D-ribitylamino)uracil <=> 5-Amino-6-(1-D-ribitylamino)uracil. 5-Amino-6-(5'-phospho-D-ribitylamino)uracil + H2O <=> 5-Amino-6-(1-D-ribitylamino)uracil + Orthophosphate (R07280, EC 3.1.3.104). Catalysed by FMN hydrolase / 5-amino-6-(5-phospho-D-ribitylamino)uracil phosphatase: D7S_01356.
5) New starting compound: D-Ribulose 5-phosphate <=> L-3,4-Dihydroxybutan-2-one 4-phosphate. D-Ribulose 5-phosphate <=> L-3,4-Dihydroxybutan-2-one 4-phosphate + Formate (R07281, EC 4.1.99.12). Catalysed by 3,4-dihydroxy 2-butanone 4-phosphate synthase: ribB (D7S_01576).
6) 5-Amino-6-(1-D-ribitylamino)uracil + L-3,4-Dihydroxybutan-2-one 4-phosphate <=> 6,7-Dimethyl-8-(D-ribityl)lumazine. 5-Amino-6-(1-D-ribitylamino)uracil + L-3,4-Dihydroxybutan-2-one 4-phosphate <=> 6,7-Dimethyl-8-(D-ribityl)lumazine + 2 H2O + Orthophosphate (R04457, EC 2.5.1.78). Catalysed by 6,7-dimethyl-8-ribityllumazine synthase: ribH (D7S_02385).
7) 6,7-Dimethyl-8-(D-ribityl)lumazine <=> Riboflavin. 2 6,7-Dimethyl-8-(D-ribityl)lumazine <=> Riboflavin + 5-Amino-6-(1-D-ribitylamino)uracil (R00066, EC 2.5.1.9). Catalysed by riboflavin synthase: D7S_02226.
8) Riboflavin <=> FMN. ATP + Riboflavin <=> ADP + FMN (R00549, EC 2.7.1.26). Catalysed by riboflavin kinase / FMN adenylyltransferase: D7S_01851.
9) FMN <=> FAD. ATP + FMN <=> Diphosphate + FAD (R00161, EC 2.7.7.2). Catalysed by riboflavin kinase / FMN adenylyltransferase: D7S_01851.

Methionine biosynthesis, aspartate => homoserine => methionine (module M00017, complete in this genome):
1) L-Aspartate <=> 4-Phospho-L-aspartate. ATP + L-Aspartate <=> ADP + 4-Phospho-L-aspartate (R00480, EC 2.7.2.4). Catalysed by bifunctional aspartokinase / homoserine dehydrogenase 1: thrA (D7S_02004).
2) 4-Phospho-L-aspartate <=> L-Aspartate 4-semialdehyde. L-Aspartate 4-semialdehyde + Orthophosphate + NADP+ <=> 4-Phospho-L-aspartate + NADPH + H+ (R02291, EC 1.2.1.11). Catalysed by aspartate-semialdehyde dehydrogenase: D7S_01364.
3) L-Aspartate 4-semialdehyde <=> L-Homoserine. L-Homoserine + NAD+ <=> L-Aspartate 4-semialdehyde + NADH + H+ (R01773, EC 1.1.1.3). Catalysed by bifunctional aspartokinase / homoserine dehydrogenase 1: thrA. Alternatively: L-Homoserine + NADP+ <=> L-Aspartate 4-semialdehyde + NADPH + H+ (R01775, EC 1.1.1.3). Catalysed by bifunctional aspartokinase / homoserine dehydrogenase 1: thrA.
4) L-Homoserine <=> O-Succinyl-L-homoserine. Succinyl-CoA + L-Homoserine <=> CoA + O-Succinyl-L-homoserine (R01777, EC 2.3.1.46). Catalysed by homoserine O-acetyltransferase/O-succinyltransferase: D7S_00298.
5) O-Succinyl-L-homoserine <=> L-Cystathionine. O-Succinyl-L-homoserine + L-Cysteine <=> L-Cystathionine + Succinate (R03260, EC 2.5.1.48). Catalysed by cystathionine gamma-synthase: D7S_00687.
6) From the product of step 3: L-Homoserine <=> O-Phospho-L-homoserine. ATP + L-Homoserine <=> ADP + O-Phospho-L-homoserine (R01771, EC 2.7.1.39). Catalysed by homoserine kinase: D7S_02003.
7) O-Phospho-L-homoserine <=> L-Cystathionine. Reaction R13363. No gene is listed for this step.
8) L-Cystathionine <=> L-Homocysteine. L-Cystathionine + H2O <=> L-Homocysteine + Ammonia + Pyruvate (R01286, EC 4.4.1.13). Catalysed by cysteine-S-conjugate beta-lyase: D7S_02073; cysteine-S-conjugate beta-lyase: D7S_01304.
9) L-Homocysteine <=> L-Methionine. 5-Methyltetrahydropteroyltri-L-glutamate + L-Homocysteine <=> Tetrahydropteroyltri-L-glutamate + L-Methionine (R04405, EC 2.1.1.14). Catalysed by 5-methyltetrahydropteroyltriglutamate--homocysteine methyltransferase: D7S_00180.

Deoxyribonucleotide biosynthesis, ADP/GDP/CDP/UDP => dATP/dGTP/dCTP/dUTP (module M00053, complete in this genome):
1) ADP <=> dADP. dADP + Thioredoxin disulfide + H2O <=> Thioredoxin + ADP (R02017, EC 1.17.4.1). Catalysed by ribonucleoside-diphosphate reductase alpha chain: D7S_00023, D7S_02396; ribonucleoside-diphosphate reductase beta chain: D7S_00022, D7S_02393.
2) dADP <=> dATP. ATP + dADP <=> ADP + dATP (R01137, EC 2.7.4.6). Catalysed by nucleoside-diphosphate kinase: D7S_01562.
3) New starting compound: GDP <=> dGDP. dGDP + Thioredoxin disulfide + H2O <=> GDP + Thioredoxin (R02019, EC 1.17.4.1). Catalysed by ribonucleoside-diphosphate reductase alpha chain: D7S_00023, D7S_02396; ribonucleoside-diphosphate reductase beta chain: D7S_00022, D7S_02393.
4) dGDP <=> dGTP. ATP + dGDP <=> ADP + dGTP (R01857, EC 2.7.4.6). Catalysed by nucleoside-diphosphate kinase: D7S_01562.
5) New starting compound: CDP <=> dCDP. dCDP + Thioredoxin disulfide + H2O <=> Thioredoxin + CDP (R02024, EC 1.17.4.1). Catalysed by ribonucleoside-diphosphate reductase alpha chain: D7S_00023, D7S_02396; ribonucleoside-diphosphate reductase beta chain: D7S_00022, D7S_02393.
6) dCDP <=> dCTP. ATP + dCDP <=> ADP + dCTP (R02326, EC 2.7.4.6). Catalysed by nucleoside-diphosphate kinase: D7S_01562.
7) New starting compound: UDP <=> dUDP. dUDP + Thioredoxin disulfide + H2O <=> Thioredoxin + UDP (R02018, EC 1.17.4.1). Catalysed by ribonucleoside-diphosphate reductase alpha chain: D7S_00023, D7S_02396; ribonucleoside-diphosphate reductase beta chain: D7S_00022, D7S_02393.
8) dUDP <=> dUTP. ATP + dUDP <=> ADP + dUTP (R02331, EC 2.7.4.6). Catalysed by nucleoside-diphosphate kinase: D7S_01562.

Gluconeogenesis, oxaloacetate => fructose-6P (module M00003, complete in this genome):
1) Oxaloacetate <=> Phosphoenolpyruvate. ATP + Oxaloacetate <=> ADP + Phosphoenolpyruvate + CO2 (R00341, EC 4.1.1.49). Catalysed by phosphoenolpyruvate carboxykinase (ATP): D7S_00983.
2) Phosphoenolpyruvate <=> 2-Phospho-D-glycerate. 2-Phospho-D-glycerate <=> Phosphoenolpyruvate + H2O (R00658, EC 4.2.1.11). Catalysed by enolase 1/2/3: eno (D7S_01026).
3) 2-Phospho-D-glycerate <=> 3-Phospho-D-glycerate (R01518, EC 5.4.2.11). Catalysed by 2,3-bisphosphoglycerate-dependent phosphoglycerate mutase: gpmA (D7S_01628).
4) 3-Phospho-D-glycerate <=> 3-Phospho-D-glyceroyl phosphate. ATP + 3-Phospho-D-glycerate <=> ADP + 3-Phospho-D-glyceroyl phosphate (R01512, EC 2.7.2.3). Catalysed by phosphoglycerate kinase: D7S_00869.
